One subsystem of Path2Models BMID000000141269, a genome-scale metabolic model of Polymorphum gilvum (strain LMG 25793 / CGMCC 1.9160 / SL003B-26A1): 7 reactions and 6 genes.
The model assigns no subsystems; reactions are grouped by the KEGG pathway of their KEGG reaction, so a group may be only a fragment of its pathway. Arrows are two-way because the pipeline did not curate directions.

- 2 H(+) + NADH(2-) + salicylate + dioxygen ⇌ CO(2) + catechol + H2O + NAD(+) in the intracellular. salicylate,NADH:oxygen oxidoreductase (1-hydroxylating, decarboxylating) (EC 1.14.13.1), encoded by SL003B_1624. KEGG R00818.
- H(+) + H(+) + NADH(2-) + dioxygen + 3-methylsalicylate ⇌ 3-methylcatechol + CO(2) + H2O + NAD(+) in the intracellular. salicylate,NADH:oxygen oxidoreductase (1-hydroxylating,decarboxylating) (EC 1.14.13.1), encoded by SL003B_1624. KEGG R06915.
- H(+) + H(+) + NADH(2-) + dioxygen + 4-Hydroxymethylsalicylate ⇌ 4-Hydroxymethylcatechol + CO(2) + H2O + NAD(+) in the intracellular. salicylate,NADH:oxygen oxidoreductase (1-hydroxylating,decarboxylating) (EC 1.14.13.1), encoded by SL003B_1624. KEGG R06936.
- 2 H(+) + NADH(2-) + dioxygen + 4-methylsalicylate ⇌ CO(2) + H2O + NAD(+) + 4-methylcatechol in the intracellular. salicylate,NADH:oxygen oxidoreductase (1-hydroxylating,decarboxylating) (EC 1.14.13.1), encoded by SL003B_1624. KEGG R06939.
- H(+) + NADH(2-) + 1-naphthaldehyde ⇌ (1-naphthyl)methanol + NAD(+) in the intracellular. 1-hydroxymethylnaphthalene:NAD+ oxidoreductase (EC 1.1.1.1), encoded by SL003B_1013. KEGG R06917.
- H(+) + NADH(2-) + 2-naphthaldehyde ⇌ (2-naphthyl)methanol + NAD(+) in the intracellular. (2-naphthyl)methanol:NAD+ oxidoreductase (EC 1.1.1.1, 1.1.1.90), encoded by SL003B_1013. KEGG R06927.
- 2-hydroxychromene-2-carboxylate ⇌ (3E)-4-(2-hydroxyphenyl)-2-oxobut-3-enoate in the intracellular. 2-hydroxy-2H-chromene-2-carboxylate---(3E)-4-(2-hydroxyphenyl)-2-oxobut-3-enoate isomerase (EC 5.99.1.4), encoded by MetaCyc_GJ0L_237_MONOMER or MetaCyc_GJ0L_3272_MONOMER or MetaCyc_GJ0L_4128_MONOMER or MetaCyc_GJ0L_4153_MONOMER. KEGG R05137.

Genes: SL003B_1624, SL003B_1013, MetaCyc_GJ0L_237_MONOMER, MetaCyc_GJ0L_3272_MONOMER, MetaCyc_GJ0L_4128_MONOMER, MetaCyc_GJ0L_4153_MONOMER

Subsystem: Naphthalene degradation